Diaphorobacter-nitroreducens (paromita98/RECONSTRUCTION-OF-GENOME-SCALE-METABOLIC-MODEL): 24-epi-campesterol, fucosterol, and clionasterol biosynthesis (diatoms)
Organism: Diaphorobacter nitroreducens
11 reactions.

1. 5alpha-Cholest-7-en-3beta-ol delta7-delta8-isomerase, EC 5.3.3.5
   Zymostenol -> Lathosterol  (cytosol)

2. 5alpha-cholest-7-en-3beta-ol, NADH:oxygen 5-oxidoreductase, EC 1.14.19.20, 1.14.21.6
   H+ + O2 + NADH + Lathosterol -> 2 H2O + NAD + Provitamin D3  (cytosol)

3. 5alpha-cholest-7-en-3beta-ol, NADPH:oxygen 5-oxidoreductase, EC 1.14.19.20, 1.14.21.6
   H+ + O2 + NADPH + Lathosterol -> 2 H2O + NADP + Provitamin D3  (cytosol)

4. S-Adenosyl-L-methionine:zymosterol C-methyltransferase, EC 2.1.1.41
   S-Adenosyl-L-methionine + Zymosterol -> H+ + S-Adenosyl-homocysteine + Fecosterol  (cytosol)

5. 4alpha-Methylcholesta-8-en-3beta-ol delta7-delta8-isomerase, EC 5.3.3.5
   4alpha-Methylcholesta-8-en-3beta-ol -> Methostenol  (cytosol)

6. delta8,24-Cholestadien-3beta-ol delta7-delta8-isomerase, EC 5.3.3.5
   Zymosterol -> 5alpha-Cholesta-7,24-dien-3beta-ol  (cytosol)

7. ergosterol:NADP+ Delta24(24(1))-oxidoreductase, EC 1.3.1.71
   H+ + NADPH + 5,7,22,24(28)-Ergostatetraenol -> NADP + Ergosterol  (cytosol)

8. rxn07312, EC 2.1.1.41
   S-Adenosyl-L-methionine + Cycloartenol -> H+ + S-Adenosyl-homocysteine + 24-Methylenecycloartanol  (cytosol)

9. rxn07315, EC 5.3.3.5
   4alpha-Methylfecosterol -> 24-Methylene lophenol  (cytosol)

10. 5alpha-cholest-7-en-3beta-ol, NAD(P)H:oxygen 5-oxidoreductase, EC 1.14.19.20, 1.14.21.6
   NADP + Episterol <-> NADPH + 5,7,24(28)-Ergostatrienol  (cytosol)

11. 5alpha-cholest-7-en-3beta-ol, NAD(P)H:oxygen 5-oxidoreductase, EC 1.14.19.20, 1.14.21.6
   NADP + Episterol <-> H+ + NADPH + 5-Dehydroepisterol  (cytosol)